A KEGG organism pathway
Organism: Cynoglossus semilaevis (tongue sole) (Eukaryotes > Animals > Fishes > other Teleostei)
Genes are placed on KEGG's reference pathway by orthology. The organism may not use every step.

Reaction sequence 1
1) beta-D-Glucose 6-phosphate => D-Glucono-1,5-lactone 6-phosphate. beta-D-Glucose 6-phosphate + NADP+ <=> D-Glucono-1,5-lactone 6-phosphate + NADPH + H+ (R02736, EC 1.1.1.363, 1.1.1.49). Catalysed by glucose-6-phosphate 1-dehydrogenase: g6pd (103384588), 103385409; hexose-6-phosphate dehydrogenase: h6pd (103385698). Alternatively: beta-D-Glucose 6-phosphate + NAD+ <=> D-Glucono-1,5-lactone 6-phosphate + NADH + H+ (R10907, EC 1.1.1.363). Catalysed by glucose-6-phosphate 1-dehydrogenase: g6pd, 103385409.
2) D-Glucono-1,5-lactone 6-phosphate => 6-Phospho-D-gluconate. D-Glucono-1,5-lactone 6-phosphate + H2O <=> 6-Phospho-D-gluconate (R02035, EC 3.1.1.31). Catalysed by 6-phosphogluconolactonase: pgls (103392850); hexose-6-phosphate dehydrogenase: h6pd.
3) 6-Phospho-D-gluconate => D-Ribulose 5-phosphate. 6-Phospho-D-gluconate + NADP+ <=> D-Ribulose 5-phosphate + CO2 + NADPH + H+ (R01528, EC 1.1.1.44). Catalysed by 6-phosphogluconate dehydrogenase: pgd (103385034). Alternatively: 6-Phospho-D-gluconate + NAD+ <=> D-Ribulose 5-phosphate + CO2 + NADH + H+ (R10221, EC 1.1.1.343). Catalysed by 6-phosphogluconate dehydrogenase: pgd.
4) D-Ribulose 5-phosphate <=> D-Xylulose 5-phosphate (R01529, EC 5.1.3.1). Catalysed by ribulose-phosphate 3-epimerase: rpe (103392069).
5) From the product of step 3: D-Ribulose 5-phosphate <=> D-Ribose 5-phosphate. D-Ribose 5-phosphate <=> D-Ribulose 5-phosphate (R01056, EC 5.3.1.6). Catalysed by ribose 5-phosphate isomerase A: rpia (103383116).
6) D-Ribose 5-phosphate + D-Xylulose 5-phosphate <=> Sedoheptulose 7-phosphate + D-Glyceraldehyde 3-phosphate. Sedoheptulose 7-phosphate + D-Glyceraldehyde 3-phosphate <=> D-Ribose 5-phosphate + D-Xylulose 5-phosphate (R01641, EC 2.2.1.1). Catalysed by transketolase: 103384456, tktl1 (103384521).
7) Sedoheptulose 7-phosphate + D-Glyceraldehyde 3-phosphate <=> D-Erythrose 4-phosphate + D-Fructose 6-phosphate (R08575, EC 2.2.1.2). Catalysed by transaldolase: taldo1 (103398639).
8) D-Erythrose 4-phosphate + D-Xylulose 5-phosphate <=> D-Fructose 6-phosphate + D-Glyceraldehyde 3-phosphate. D-Fructose 6-phosphate + D-Glyceraldehyde 3-phosphate <=> D-Erythrose 4-phosphate + D-Xylulose 5-phosphate (R01067, EC 2.2.1.1). Catalysed by transketolase: 103384456, tktl1.
9) D-Fructose 6-phosphate <=> alpha-D-Glucose 6-phosphate. alpha-D-Glucose 6-phosphate <=> D-Fructose 6-phosphate (R13199, EC 5.3.1.9). Catalysed by glucose-6-phosphate isomerase: gpib (103379343), gpia (103379611).
10) alpha-D-Glucose 6-phosphate <=> beta-D-Glucose 6-phosphate (R02739, EC 5.3.1.9). Catalysed by glucose-6-phosphate isomerase: gpib, gpia.

Reaction sequence 2
1) alpha-D-Glucose => alpha-D-Glucose 6-phosphate. ATP + alpha-D-Glucose <=> ADP + alpha-D-Glucose 6-phosphate (R01786, EC 2.7.1.1, 2.7.1.2). Catalysed by hexokinase: 103379131, hk1 (103379132), 103383177, 103395606, 103397269, 103397466; glucokinase: gck (103397747). Alternatively: alpha-D-Glucose + ADP <=> alpha-D-Glucose 6-phosphate + AMP (R09085, EC 2.7.1.147). Catalysed by ADP-dependent glucokinase: adpgk2 (103379410), adpgk (103379918).
2) alpha-D-Glucose 6-phosphate <=> D-Fructose 6-phosphate. Reaction R13199 (gpib, gpia), as in step 9 of reaction sequence 1.
3) D-Fructose 6-phosphate => D-Fructose 1,6-bisphosphate. ATP + D-Fructose 6-phosphate <=> ADP + D-Fructose 1,6-bisphosphate (R00756, EC 2.7.1.11). Catalysed by 6-phosphofructokinase 1: pfkmb (103385968).
4) D-Fructose 1,6-bisphosphate <=> Glycerone phosphate + D-Glyceraldehyde 3-phosphate (R01068, EC 4.1.2.13). Catalysed by fructose-bisphosphate aldolase, class I: 103378293, aldoab (103381979), aldob (103390983), aldocb (103395125).
5) Glycerone phosphate <=> D-Glyceraldehyde 3-phosphate. D-Glyceraldehyde 3-phosphate <=> Glycerone phosphate (R01015, EC 5.3.1.1). Catalysed by triosephosphate isomerase (TIM): tpi1b (103387962).
6) D-Glyceraldehyde 3-phosphate <=> 3-Phospho-D-glyceroyl phosphate. D-Glyceraldehyde 3-phosphate + Orthophosphate + NAD+ <=> 3-Phospho-D-glyceroyl phosphate + NADH + H+ (R01061, EC 1.2.1.12). Catalysed by glyceraldehyde 3-phosphate dehydrogenase (phosphorylating): gapdh (103387941).
7) 3-Phospho-D-glyceroyl phosphate <=> 3-Phospho-D-glycerate. ATP + 3-Phospho-D-glycerate <=> ADP + 3-Phospho-D-glyceroyl phosphate (R01512, EC 2.7.2.3). Catalysed by phosphoglycerate kinase: pgk1 (103394927).
8) 3-Phospho-D-glycerate <=> 2-Phospho-D-glycerate. 2-Phospho-D-glycerate <=> 3-Phospho-D-glycerate (R01518, EC 5.4.2.11). Catalysed by 2,3-bisphosphoglycerate-dependent phosphoglycerate mutase: 103387331, pgam2 (103389477).
9) 2-Phospho-D-glycerate <=> Phosphoenolpyruvate. 2-Phospho-D-glycerate <=> Phosphoenolpyruvate + H2O (R00658, EC 4.2.1.11). Catalysed by enolase 1/2/3: eno1a (103385052), eno1b (103385757), eno2 (103387957), eno3 (103389946), 103393774; enolase 4: eno4 (103387787).
10) Phosphoenolpyruvate => Pyruvate. ATP + Pyruvate <=> ADP + Phosphoenolpyruvate (R00200, EC 2.7.1.40). Catalysed by pyruvate kinase: pkma (103378982), pkmb (103380453), pklr (103388276).

Reaction sequence 3
1) 2-Oxoglutarate + Enzyme N6-(lipoyl)lysine => [Dihydrolipoyllysine-residue succinyltransferase] S-succinyldihydrolipoyllysine. 2-Oxoglutarate + Thiamin diphosphate <=> 3-Carboxy-1-hydroxypropyl-ThPP + CO2 (R00621, EC 1.2.4.2). Catalysed by 2-oxoglutarate dehydrogenase E1 component: ogdhl (103387225). Then: 3-Carboxy-1-hydroxypropyl-ThPP + Enzyme N6-(lipoyl)lysine <=> [Dihydrolipoyllysine-residue succinyltransferase] S-succinyldihydrolipoyllysine + Thiamin diphosphate (R03316, EC 1.2.4.2). Catalysed by 2-oxoglutarate dehydrogenase E1 component: ogdhl. Alternatively: 2-Oxoglutarate + Enzyme N6-(lipoyl)lysine <=> [Dihydrolipoyllysine-residue succinyltransferase] S-succinyldihydrolipoyllysine + CO2 (R01700, EC 1.2.4.2). Catalysed by 2-oxoglutarate dehydrogenase E1 component: ogdhl.
2) [Dihydrolipoyllysine-residue succinyltransferase] S-succinyldihydrolipoyllysine => Succinyl-CoA + Enzyme N6-(dihydrolipoyl)lysine. Succinyl-CoA + Enzyme N6-(dihydrolipoyl)lysine <=> CoA + [Dihydrolipoyllysine-residue succinyltransferase] S-succinyldihydrolipoyllysine (R02570, EC 2.3.1.61). Catalysed by 2-oxoglutarate dehydrogenase E2 component (dihydrolipoamide succinyltransferase): dlst (103376735), 103380808.
3) Enzyme N6-(dihydrolipoyl)lysine => Enzyme N6-(lipoyl)lysine. Enzyme N6-(dihydrolipoyl)lysine + NAD+ <=> Enzyme N6-(lipoyl)lysine + NADH + H+ (R07618, EC 1.8.1.4). Catalysed by dihydrolipoyl dehydrogenase: dld (103379900).
4) Succinyl-CoA <=> Succinate. GTP + Succinate + CoA <=> GDP + Orthophosphate + Succinyl-CoA (R00432, EC 6.2.1.4). Catalysed by succinyl-CoA synthetase alpha subunit: suclg1 (103383846); succinyl-CoA synthetase beta subunit: suclg2 (103386191), sucla2 (103391505). Alternatively: ITP + Succinate + CoA <=> IDP + Orthophosphate + Succinyl-CoA (R00727, EC 6.2.1.4). Catalysed by succinyl-CoA synthetase alpha subunit: suclg1; succinyl-CoA synthetase beta subunit: suclg2, sucla2.
5) Succinate <=> Fumarate. Quinone + Succinate <=> Hydroquinone + Fumarate (R02164, EC 1.3.5.1). Catalysed by succinate dehydrogenase (ubiquinone) flavoprotein subunit: sdha (103388781); succinate dehydrogenase (ubiquinone) iron-sulfur subunit: sdhb (103385849); succinate dehydrogenase (ubiquinone) cytochrome b560 subunit: sdhc (103396778); succinate dehydrogenase (ubiquinone) membrane anchor subunit: sdhdb (103377767).
6) Fumarate <=> (S)-Malate. (S)-Malate <=> Fumarate + H2O (R01082, EC 4.2.1.2). Catalysed by fumarate hydratase, class II: fh (103397118).
7) (S)-Malate <=> Oxaloacetate. (S)-Malate + NAD+ <=> Oxaloacetate + NADH + H+ (R00342, EC 1.1.1.37). Catalysed by malate dehydrogenase: 103383894, 103386933; malate dehydrogenase: mdh2 (103388600).

Reaction sequence 4
1) Glycine + Lipoylprotein <=> [Protein]-S8-aminomethyldihydrolipoyllysine + CO2 (R03425, EC 1.4.4.2). Catalysed by glycine cleavage system P protein (glycine dehydrogenase): gldc (103397551), 103397595.
2) [Protein]-S8-aminomethyldihydrolipoyllysine + Tetrahydrofolate <=> Dihydrolipoylprotein + 5,10-Methylenetetrahydrofolate + Ammonia (R04125, EC 2.1.2.10). Catalysed by glycine cleavage system T protein (aminomethyltransferase): amt (103384987).
3) Dihydrolipoylprotein => Lipoylprotein. Dihydrolipoylprotein + NAD+ <=> Lipoylprotein + NADH + H+ (R03815, EC 1.8.1.4). Catalysed by dihydrolipoyl dehydrogenase: dld.
4) From the substrate of step 2: Glycine + Tetrahydrofolate => Ammonia + 5,10-Methylenetetrahydrofolate. Glycine + Tetrahydrofolate + NAD+ <=> 5,10-Methylenetetrahydrofolate + Ammonia + CO2 + NADH + H+ (R01221, EC 1.4.1.27). Catalysed by glycine cleavage system P protein (glycine dehydrogenase): gldc, 103397595; dihydrolipoyl dehydrogenase: dld; glycine cleavage system T protein (aminomethyltransferase): amt; glycine cleavage system H protein: 103380081, gcshb (103398420).

Reaction sequence 5
1) 3-Phospho-D-glycerate => 3-Phosphonooxypyruvate. 3-Phospho-D-glycerate + NAD+ <=> 3-Phosphonooxypyruvate + NADH + H+ (R01513, EC 1.1.1.95). Catalysed by D-3-phosphoglycerate dehydrogenase / 2-oxoglutarate reductase: phgdh (103392110).
2) 3-Phosphonooxypyruvate => O-Phospho-L-serine. O-Phospho-L-serine + 2-Oxoglutarate <=> 3-Phosphonooxypyruvate + L-Glutamate (R04173, EC 2.6.1.52). Catalysed by phosphoserine aminotransferase: psat1 (103397909).
3) O-Phospho-L-serine => L-Serine. O-Phospho-L-serine + H2O <=> L-Serine + Orthophosphate (R00582, EC 3.1.3.3). Catalysed by phosphoserine phosphatase: psph (103378131).

Reaction sequence 6 (genes listed for only part of it)
1) Oxaloacetate + Acetyl-CoA <=> Citrate. Citrate + CoA <=> Acetyl-CoA + H2O + Oxaloacetate (R00351, EC 2.3.3.1). Catalysed by citrate synthase: cs (103385252).
2) Citrate => Isocitrate. Reaction R01325 then R01900 or R01324. No gene is listed for this step.
3) Isocitrate => 2-Oxoglutarate. Isocitrate + NADP+ <=> Oxalosuccinate + NADPH + H+ (R01899, EC 1.1.1.42). Catalysed by isocitrate dehydrogenase: 103379375, idh2 (103379445), idh1 (103391570). Then: Oxalosuccinate <=> 2-Oxoglutarate + CO2 (R00268, EC 1.1.1.42). Catalysed by isocitrate dehydrogenase: 103379375, idh2, idh1. Alternatively: Isocitrate + NADP+ <=> 2-Oxoglutarate + CO2 + NADPH + H+ (R00267, EC 1.1.1.42). Catalysed by isocitrate dehydrogenase: 103379375, idh2, idh1. Alternatively: Isocitrate + NAD+ <=> 2-Oxoglutarate + CO2 + NADH + H+ (R00709, EC 1.1.1.41). Catalysed by isocitrate dehydrogenase (NAD+): 103378915, idh3a (103379971), idh3g (103384582), 103385211, idh3b (103386635).

Reaction sequence 7
1) Propanoyl-CoA => (S)-Methylmalonyl-CoA. ATP + Propanoyl-CoA + HCO3- <=> ADP + Orthophosphate + (S)-Methylmalonyl-CoA (R01859, EC 6.4.1.3). Catalysed by propionyl-CoA carboxylase alpha subunit: pcca (103387712); propionyl-CoA carboxylase beta subunit: pccb (103379014).
2) (S)-Methylmalonyl-CoA => (R)-Methylmalonyl-CoA. (R)-Methylmalonyl-CoA <=> (S)-Methylmalonyl-CoA (R02765, EC 5.1.99.1). Catalysed by methylmalonyl-CoA/ethylmalonyl-CoA epimerase: mcee (103378709).
3) (R)-Methylmalonyl-CoA <=> Succinyl-CoA (R00833, EC 5.4.99.2). Catalysed by methylmalonyl-CoA mutase: mmut (103381063).

Reaction sequence 8 (genes listed for only part of it)
1) CO2 + D-Ribulose 1,5-bisphosphate => 3-Phospho-D-glycerate. Reaction R00024. No gene is listed for this step.
2) 3-Phospho-D-glycerate <=> 3-Phospho-D-glyceroyl phosphate. Reaction R01512 (pgk1), as in step 7 of reaction sequence 2.
3) 3-Phospho-D-glyceroyl phosphate <=> D-Glyceraldehyde 3-phosphate. Reaction R01061 (gapdh), as in step 6 of reaction sequence 2.
4) D-Glyceraldehyde 3-phosphate <=> Glycerone phosphate. Reaction R01015 (tpi1b), as in step 5 of reaction sequence 2.
5) D-Glyceraldehyde 3-phosphate + Glycerone phosphate <=> D-Fructose 1,6-bisphosphate. Reaction R01068 (103378293, aldoab, aldob, aldocb), as in step 4 of reaction sequence 2.
6) D-Fructose 1,6-bisphosphate => D-Fructose 6-phosphate. D-Fructose 1,6-bisphosphate + H2O <=> D-Fructose 6-phosphate + Orthophosphate (R00762, EC 3.1.3.11). Catalysed by fructose-1,6-bisphosphatase I: fbp1b (103389985), fbp2 (103397802), 103397803.
7) D-Fructose 6-phosphate + D-Glyceraldehyde 3-phosphate <=> D-Erythrose 4-phosphate + D-Xylulose 5-phosphate. Reaction R01067 (103384456, tktl1), as in step 8 of reaction sequence 1.
8) D-Erythrose 4-phosphate + Glycerone phosphate => Sedoheptulose 1,7-bisphosphate. Sedoheptulose 1,7-bisphosphate <=> Glycerone phosphate + D-Erythrose 4-phosphate (R01829, EC 4.1.2.13). Catalysed by fructose-bisphosphate aldolase, class I: 103378293, aldoab, aldob, aldocb.
9) From the product of step 7: D-Erythrose 4-phosphate + D-Fructose 6-phosphate <=> Sedoheptulose 7-phosphate + D-Glyceraldehyde 3-phosphate. Reaction R08575 (taldo1), as in step 7 of reaction sequence 1.
10) From the product of step 8: Sedoheptulose 1,7-bisphosphate => Sedoheptulose 7-phosphate. Reaction R01845. No gene is listed for this step.
11) Sedoheptulose 7-phosphate + D-Glyceraldehyde 3-phosphate <=> D-Ribose 5-phosphate + D-Xylulose 5-phosphate. Reaction R01641 (103384456, tktl1), as in step 6 of reaction sequence 1.
12) D-Ribose 5-phosphate <=> D-Ribulose 5-phosphate. Reaction R01056 (rpia), as in step 5 of reaction sequence 1.
13) From the product of step 11: D-Xylulose 5-phosphate <=> D-Ribulose 5-phosphate. Reaction R01529 (rpe), as in step 4 of reaction sequence 1.
14) D-Ribulose 5-phosphate => D-Ribulose 1,5-bisphosphate. Reaction R01523. No gene is listed for this step.

Reaction sequence 9 (genes listed for only part of it)
1) D-Ribulose 1,5-bisphosphate => 2-Phosphoglycolate + 3-Phospho-D-glycerate. Reaction R03140. No gene is listed for this step.
2) 2-Phosphoglycolate => Glycolate. 2-Phosphoglycolate + H2O <=> Glycolate + Orthophosphate (R01334, EC 3.1.3.18). Catalysed by phosphoglycolate phosphatase: pgp (103382320).
3) Glycolate + Oxygen <=> Glyoxylate + Hydrogen peroxide (R00475, EC 1.1.3.15). Catalysed by (S)-2-hydroxy-acid oxidase: hao2 (103391996), hao1 (103393510).
4) Hydrogen peroxide => Oxygen. 2 Hydrogen peroxide <=> Oxygen + 2 H2O (R00009, EC 1.11.1.6). Catalysed by catalase: cat (103379953).
5) From the product of step 3: Glyoxylate + L-Glutamate => 2-Oxoglutarate + Glycine. Glycine + 2-Oxoglutarate <=> Glyoxylate + L-Glutamate (R00372, EC 2.6.1.44). Catalysed by alanine-glyoxylate transaminase / (R)-3-amino-2-methylpropionate-pyruvate transaminase: agxt2 (103390290); alanine-glyoxylate transaminase / serine-glyoxylate transaminase / serine-pyruvate transaminase: agxta (103376812), agxtb (103396059).
Alternative to step 5: Glyoxylate => Glycine. L-Alanine + Glyoxylate <=> Pyruvate + Glycine (R00369, EC 2.6.1.44). Catalysed by alanine-glyoxylate transaminase / (R)-3-amino-2-methylpropionate-pyruvate transaminase: agxt2; alanine-glyoxylate transaminase / serine-glyoxylate transaminase / serine-pyruvate transaminase: agxta, agxtb.
6) Glycine => L-Serine. 5,10-Methylenetetrahydrofolate + Glycine + H2O <=> Tetrahydrofolate + L-Serine (R00945, EC 2.1.2.1). Catalysed by glycine hydroxymethyltransferase: shmt2 (103386407), shmt1 (103393339).
7) L-Serine + Glyoxylate <=> Hydroxypyruvate + Glycine (R00588, EC 2.6.1.45). Catalysed by alanine-glyoxylate transaminase / serine-glyoxylate transaminase / serine-pyruvate transaminase: agxta, agxtb.
8) Hydroxypyruvate => D-Glycerate. Reaction R01388 or R01392. No gene is listed for this step.
9) D-Glycerate => 3-Phospho-D-glycerate. Reaction R01514. No gene is listed for this step.
10) From the product of step 7: Glycine => Ammonia. Reaction R01221 (gldc, 103397595, dld, amt, 103380081, gcshb), as in step 4 of reaction sequence 4.

Reaction sequence 10 (genes listed for only part of it)
1) Propanoyl-CoA => Propenoyl-CoA. Electron-transferring flavoprotein + Propanoyl-CoA <=> Reduced electron-transferring flavoprotein + Propenoyl-CoA (R04432, EC 1.3.8.1). Catalysed by butyryl-CoA dehydrogenase: acads (103389931). Alternatively: Propanoyl-CoA + Oxygen <=> Propenoyl-CoA + Hydrogen peroxide (R12356, EC 1.3.3.6). Catalysed by acyl-CoA oxidase: acox1 (103383777), acox3 (103391807).
2) Propenoyl-CoA => 3-Hydroxypropionyl-CoA. 3-Hydroxypropionyl-CoA <=> Propenoyl-CoA + H2O (R03045, EC 4.2.1.17). Catalysed by enoyl-CoA hydratase: echs1 (103387345).
3) 3-Hydroxypropionyl-CoA => 3-Hydroxypropanoate. 3-Hydroxypropanoate + CoA <=> 3-Hydroxypropionyl-CoA + H2O (R03158, EC 3.1.2.4). Catalysed by 3-hydroxyisobutyryl-CoA hydrolase: hibch (103392392).
4) 3-Hydroxypropanoate => 3-Oxopropanoate. Reaction R01608. No gene is listed for this step.
5) 3-Oxopropanoate => Acetyl-CoA. 3-Oxopropanoate + CoA + NAD+ <=> Acetyl-CoA + CO2 + NADH + H+ (R00705, EC 1.2.1.18, 1.2.1.27). Catalysed by malonate-semialdehyde dehydrogenase (acetylating) / methylmalonate-semialdehyde dehydrogenase: aldh6a1 (103381015). Alternatively: 3-Oxopropanoate + CoA + NADP+ <=> Acetyl-CoA + CO2 + NADPH + H+ (R00706, EC 1.2.1.18). Catalysed by malonate-semialdehyde dehydrogenase (acetylating) / methylmalonate-semialdehyde dehydrogenase: aldh6a1.

Reaction sequence 11 (genes listed for only part of it)
1) Phosphoenolpyruvate => Oxaloacetate. Reaction R00345. No gene is listed for this step.
2) Oxaloacetate <=> L-Aspartate. L-Aspartate + 2-Oxoglutarate <=> Oxaloacetate + L-Glutamate (R00355, EC 2.6.1.1). Catalysed by aspartate aminotransferase, cytoplasmic: 103383201, got1 (103387296), got1l1 (103398149); aspartate aminotransferase, mitochondrial: got2 (103378881).
3) L-Aspartate <=> Oxaloacetate. Reaction R00355 (103383201, got1, got1l1, got2), as in step 2 of reaction sequence 11.
4) Oxaloacetate <=> (S)-Malate. Reaction R00342 (103383894, 103386933, mdh2), as in step 7 of reaction sequence 3.
5) (S)-Malate <=> Pyruvate. (S)-Malate + NAD+ <=> Pyruvate + CO2 + NADH + H+ (R00214, EC 1.1.1.38). Catalysed by malate dehydrogenase (oxaloacetate-decarboxylating): me2 (103398300).
6) Pyruvate <=> L-Alanine. L-Alanine + 2-Oxoglutarate <=> Pyruvate + L-Glutamate (R00258, EC 2.6.1.2). Catalysed by alanine transaminase: si:ch211-217a12.1 (103376964), 103396266, gpt (103396373), 103399902.
7) L-Alanine <=> Pyruvate. Reaction R00258 (si:ch211-217a12.1, 103396266, gpt, 103399902), as in step 6 of reaction sequence 11.
8) Pyruvate => Phosphoenolpyruvate. Reaction R00206. No gene is listed for this step.

Further reactions
Crotonoyl-CoA <=> (S)-3-Hydroxybutanoyl-CoA. (S)-3-Hydroxybutanoyl-CoA <=> Crotonoyl-CoA + H2O (R03026, EC 4.2.1.17). Catalysed by enoyl-CoA hydratase: echs1.
Acetoacetyl-CoA <=> Acetyl-CoA. 2 Acetyl-CoA <=> CoA + Acetoacetyl-CoA (R00238, EC 2.3.1.9). Catalysed by acetyl-CoA C-acetyltransferase: acat2 (103380968), acat1 (103394803).
(2S)-Ethylmalonyl-CoA <=> (2R)-Ethylmalonyl-CoA (R09979, EC 5.1.99.1). Catalysed by methylmalonyl-CoA/ethylmalonyl-CoA epimerase: mcee.
Pyruvate => Oxaloacetate. ATP + Pyruvate + HCO3- <=> ADP + Orthophosphate + Oxaloacetate (R00344, EC 6.4.1.1). Catalysed by pyruvate carboxylase: pcxb (103385012).
D-Glycerate => 2-Phospho-D-glycerate. D-Glycerate + ATP <=> 2-Phospho-D-glycerate + ADP (R08572, EC 2.7.1.165). Catalysed by glycerate 2-kinase: glyctk (103385663).
Acetate => Acetyl-CoA. ATP + Acetate + CoA <=> AMP + Diphosphate + Acetyl-CoA (R00235, EC 6.2.1.1). Catalysed by acetyl-CoA synthetase: acss2 (103384542), acss2l (103396535), acss1 (103398666).
Glycerone => Glycerone phosphate. ATP + Glycerone <=> ADP + Glycerone phosphate (R01011, EC 2.7.1.29). Catalysed by triose/dihydroxyacetone kinase / FAD-AMP lyase (cyclizing): tkfc (103386061).
(S)-Malate <=> Pyruvate + CO2. (S)-Malate + NADP+ <=> Pyruvate + CO2 + NADPH + H+ (R00216, EC 1.1.1.40). Catalysed by malate dehydrogenase (oxaloacetate-decarboxylating)(NADP+): me1 (103388585), me3 (103391678).
D-Ribose 5-phosphate <=> 5-Phospho-alpha-D-ribose 1-diphosphate. ATP + D-Ribose 5-phosphate <=> AMP + 5-Phospho-alpha-D-ribose 1-diphosphate (R01049, EC 2.7.6.1). Catalysed by ribose-phosphate pyrophosphokinase: prps2 (103389530), prps1b (103391169).
2-Oxoglutarate <=> L-Glutamate. L-Glutamate + NADP+ + H2O <=> 2-Oxoglutarate + Ammonia + NADPH + H+ (R00248, EC 1.4.1.3). Catalysed by glutamate dehydrogenase (NAD(P)+): glud1b (103381529), glud1a (103387162).
Pyruvate => Acetyl-CoA. Pyruvate + CoA + NAD+ <=> Acetyl-CoA + CO2 + NADH + H+ (R00209, EC 1.2.1.104). Catalysed by pyruvate dehydrogenase E1 component subunit alpha: pdha1b (103377168), pdha1a (103395466); pyruvate dehydrogenase E1 component subunit beta: pdhb (103386672); dihydrolipoyl dehydrogenase: dld; pyruvate dehydrogenase E2 component (dihydrolipoyllysine-residue acetyltransferase): dlat (103395683).
Butanoyl-CoA => Crotonoyl-CoA. Butanoyl-CoA + FAD <=> FADH2 + Crotonoyl-CoA (R01175, EC 1.3.3.6, 1.3.8.1). Catalysed by acyl-CoA oxidase: acox1, acox3; butyryl-CoA dehydrogenase: acads.
2-Oxoglutarate => Succinyl-CoA. 2-Oxoglutarate + CoA + NAD+ <=> Succinyl-CoA + CO2 + NADH + H+ (R08549, EC 1.2.1.105). Catalysed by 2-oxoglutarate dehydrogenase E1 component: ogdhl; dihydrolipoyl dehydrogenase: dld; 2-oxoglutarate dehydrogenase E2 component (dihydrolipoamide succinyltransferase): dlst, 103380808.
alpha-D-Glucose 6-phosphate <=> beta-D-Fructose 6-phosphate (R02740, EC 5.3.1.9). Catalysed by glucose-6-phosphate isomerase: gpib, gpia.
L-Serine => Ammonia + Pyruvate. L-Serine <=> Pyruvate + Ammonia (R00220, EC 4.3.1.17, 4.3.1.19). Catalysed by threonine dehydratase: 103387530; L-serine/L-threonine ammonia-lyase: sdsl (103380525), sds (103397707).
Ammonia => Carbamoyl phosphate. 2 ATP + Ammonia + CO2 + H2O <=> 2 ADP + Orthophosphate + Carbamoyl phosphate (R00149, EC 6.3.4.16). Catalysed by carbamoyl-phosphate synthase (ammonia): cps1 (103392237).
D-Gluconic acid => 6-Phospho-D-gluconate. ATP + D-Gluconic acid <=> ADP + 6-Phospho-D-gluconate (R01737, EC 2.7.1.12). Catalysed by gluconokinase: idnk (103398152).
Formaldehyde => Formate. S-Formylglutathione + H2O <=> Formate + Glutathione (R00527, EC 3.1.2.12). Catalysed by S-formylglutathione hydrolase: esd (103391519).
Formaldehyde => Formate. S-(Hydroxymethyl)glutathione + NAD+ <=> S-Formylglutathione + NADH + H+ (R06983, EC 1.1.1.284). Catalysed by S-(hydroxymethyl)glutathione dehydrogenase / alcohol dehydrogenase: 103379262, 103381022, 103390639, 103390640.
D-Glucono-1,5-lactone => D-Gluconic acid. D-Glucono-1,5-lactone + H2O <=> D-Gluconic acid (R01519, EC 3.1.1.17). Catalysed by gluconolactonase: rgn (103391885).

Name of this pathway: Carbon metabolism - Cynoglossus semilaevis (tongue sole)
KEGG pathway csem01200
Class: Pathway map

Modules complete in this genome
Serine biosynthesis, glycerate-3P => serine (M00020)
Citrate cycle, first carbon oxidation, oxaloacetate => 2-oxoglutarate (M00010)
Citrate cycle, second carbon oxidation, 2-oxoglutarate => oxaloacetate (M00011)
Glycolysis, core module involving three-carbon compounds (M00002)
Pentose phosphate pathway (Pentose phosphate cycle) (M00004)
PRPP biosynthesis, ribose-5P => PRPP (M00005)
Pentose phosphate pathway, oxidative phase, glucose-6P => ribulose-5P (M00006)
Glycolysis (Embden-Meyerhof pathway), glucose => pyruvate (M00001)
Pentose phosphate pathway, non-oxidative phase, fructose-6P => ribose-5P (M00007)
Propanoyl-CoA metabolism, propanoyl-CoA => succinyl-CoA (M00741)
Glycine cleavage system (M00621)
Pyruvate oxidation, pyruvate => acetyl-CoA (M00307)
